One subsystem of AGORA2 Escherichia coli KTE135, a genome-scale metabolic model of Escherichia coli KTE135, version 2.01: 4 reactions and 2 genes.

- Coniferaldehyde + H2O + NADP+ ⇌ Ferulate + 2 H+ + NADPH in the cytosol. Coniferyl aldehyde:NADP oxidoreductase, encoded by WP_000173200.1 or A1YM_RS07265.
- Coniferaldehyde + H2O + NAD+ ⇌ Ferulate + 2 H+ + NADH in the cytosol. Coniferyl aldehyde:NAD oxidoreductase, encoded by A1YM_RS07265 or WP_000173200.1.
- H2O + NADP+ + Sinapaldehyde ⇌ 2 H+ + NADPH + Sinapate in the cytosol. sinapoyl aldehyde:NADP oxidoreductase, encoded by WP_000173200.1 or A1YM_RS07265.
- H2O + NAD+ + Sinapaldehyde ⇌ 2 H+ + NADH + Sinapate in the cytosol. sinapoyl aldehyde:NAD oxidoreductase, encoded by A1YM_RS07265 or WP_000173200.1.

Subsystem: Phenylpropanoid biosynthesis